Rhodosporidium toruloides-GEM_v1.3.0 (SysBioChalmers/MESBcourse): Riboflavin metabolism
Organism: Rhodotorula toruloides NP11
14 reactions and 10 genes.
The model file names no subsystems; reactions are grouped by the subsystem or pathway that their identifiers have in BiGG, VMH, KEGG or MetaCyc, so a group may be only a fragment of its pathway.

1. 3,4-dihydroxy-2-butanone-4-phosphate synthase, EC 4.1.99.12
   D-ribulose 5-phosphate -> 2-hydroxy-3-oxobutyl phosphate + formate + H+  (cytoplasm)
   Genes: RHTO_05534
   KEGG R07281; MetaNetX MNXR97178
   Note: Included by getModelFromHomology

2. riboflavin synthase, EC 2.5.1.78
   2-hydroxy-3-oxobutyl phosphate + 5-amino-6-(D-ribitylamino)uracil -> 6,7-dimethyl-8-(1-D-ribityl)lumazine + 2 H2O + phosphate  (cytoplasm)
   Genes: RHTO_04229
   KEGG R04457; MetaNetX MNXR97501
   Note: Included by getModelFromHomology

3. riboflavin synthase, EC 2.5.1.9
   2 6,7-dimethyl-8-(1-D-ribityl)lumazine -> 5-amino-6-(D-ribitylamino)uracil + riboflavin  (cytoplasm)
   Genes: RHTO_04903
   Rhea 20772; KEGG R00066; MetaNetX MNXR103430
   Note: Included by getModelFromHomology

4. riboflavin kinase, EC 2.7.1.26
   ATP + riboflavin -> ADP + FMN + H+  (cytoplasm)
   Genes: RHTO_01320
   Rhea 14357; KEGG R00549; MetaNetX MNXR103429;MNXR141677
   Note: Included by getModelFromHomology

5. FMN adenylyltransferase, EC 2.7.7.2
   ATP + FMN + H+ -> diphosphate + FAD  (cytoplasm)
   Genes: RHTO_00614
   Rhea 17237; KEGG R00161; MetaNetX MNXR95501;MNXR141686
   Note: Included by getModelFromHomology

6. acid phosphatase (secreted), EC 3.1.3.2
   FMN + H2O -> phosphate + riboflavin  (extracellular)
   Genes: RHTO_00655
   Rhea 35587; KEGG R00548; MetaNetX MNXR95393;MNXR141805
   Note: Included by getModelFromHomology

7. GTP cyclohydrolase II, EC 3.5.4.25
   GTP + 3 H2O -> 2,5-diamino-4-hydroxy-6-(5-phosphoribosylamino)pyrimidine + diphosphate + formate + 2 H+  (cytoplasm)
   Genes: RHTO_04953
   Rhea 23704; KEGG R00425; MetaNetX MNXR100455
   Note: Included by getModelFromHomology

8. 2,5-diamino-6-ribosylamino-4(3H)-pyrimidinone 5'-phosphate reductase (NADPH), EC 1.1.1.302
   2,5-diamino-4-hydroxy-6-(5-phosphoribosylamino)pyrimidine + H+ + NADPH -> 2,5-diamino-6-(5-phosphono)ribitylamino-4(3H)-pyrimidinone + NADP(+)  (cytoplasm)
   Genes: RHTO_04544
   Rhea 26144; KEGG R09376; MetaNetX MNXR112804
   Note: Included by getModelFromHomology

9. 2,5-diamino-6-ribitylamino-4(3H)-pyrimidinone 5'-phosphate deaminase, EC 3.5.4.26, 5.4.99.28
   2,5-diamino-6-(5-phosphono)ribitylamino-4(3H)-pyrimidinone + H+ + H2O -> 5-amino-6-(5-phosphoribitylamino)uracil + ammonium  (cytoplasm)
   Genes: RHTO_05066
   Rhea 26140; KEGG R09377; MetaNetX MNXR112805
   Note: Included by getModelFromHomology

10. pyrimidine phosphatase
   5-amino-6-(5-phosphoribitylamino)uracil + H2O -> 5-amino-6-(D-ribitylamino)uracil + phosphate  (cytoplasm)
   Rhea 25197; KEGG R07280; MetaNetX MNXR96145
   Note: Identified by MENECO to produce biomass components

11. riboflavin kinase, EC 2.7.1.26
   ATP + riboflavin -> ADP + FMN + H+  (mitochondrion)
   Genes: RHTO_01320
   Rhea 14357; KEGG R00549; MetaNetX MNXR103429;MNXR141677
   Note: Included by getModelFromHomology

12. FMN adenylyltransferase
   ATP + FMN + H+ -> diphosphate + FAD  (mitochondrion)
   Genes: RHTO_00614
   Rhea 17237; KEGG R00161; MetaNetX MNXR95501;MNXR141686
   Note: Included by getModelFromHomology

13. thiamin diphosphatase, EC 3.1.3.2
   2 H2O + TDP -> H+ + 2 phosphate + thiamine  (extracellular)
   Genes: RHTO_07522
   MetaNetX MNXR138860
   Note: Identified from homology, manual curation

14. thiamin phosphatase, EC 3.1.3.2
   H2O + TMP -> phosphate + thiamine  (extracellular)
   Genes: RHTO_07522
   Rhea 47948; KEGG R02135; MetaNetX MNXR104823
   Note: Identified from homology, manual curation